beta-Lactam resistance - Pseudomonas putida DLL-E4
KEGG pathway ppud01501
Organism: Pseudomonas putida DLL-E4 (Prokaryotes > Bacteria > other Gammaproteobacteria > Pseudomonas)
The steps and any description are KEGG's general ones. This genome's genes are matched to them by orthology.
Class: Human Diseases > Drug resistance: antimicrobial

## Interactions and regulation (reference wiring, genes placed by orthology)
* Key: -> activation, -| inhibition, => induced expression, =| repressed expression, --- binding, -+- dissociation, ..> indirect effect, -/- lost interaction, ... state change.
* DW66_2258 [oprD] group (DW66_2258 [oprD], DW66_4450 [oprD], DW66_5551 [oprD], DW66_5671 [oprD]) -> beta-Lactam antibiotics
* beta-Lactam antibiotics -| DW66_5321 [mrcA]; DW66_3479 [mrdA]/DW66_5039 [mrdA]; DW66_4752 [ftsI]; the complex of DW66_3194 [acrB]/DW66_4656 [acrB]/DW66_4714 [acrB] + DW66_3193 [acrA]/DW66_4655 [acrA]/DW66_4713 [acrA] + DW66_5157 [tolC] group (DW66_5157 [tolC], DW66_3348 [oprM], DW66_4054 [oprM], DW66_4657 [oprM], DW66_4817 [oprM])
* beta-Lactam antibiotics -> DW66_4728 [ampG] (indirect effect)
* DW66_4728 [ampG] -> DW66_2002 [nagZ]/DW66_2003 [nagZ] (indirect effect)
* DW66_2804 [ampC] -| beta-Lactam antibiotics

## Genes
* DW66_2258: outer membrane porin [K18093; EC 3.4.21.-]
* DW66_4450: outer membrane porin [K18093; EC 3.4.21.-]
* DW66_5551: outer membrane porin [K18093; EC 3.4.21.-]
* DW66_5671: outer membrane porin [K18093; EC 3.4.21.-]
* DW66_4728: AmpG-related permease [K08218]
* DW66_2002: beta-hexosaminidase [K01207; EC 3.2.1.52]
* DW66_2003: beta-hexosaminidase [K01207; EC 3.2.1.52]
* DW66_2804: beta-lactamase [K01467; EC 3.5.2.6]
* DW66_3193: RND efflux transporter, MFP subunit [K03585]
* DW66_4655: RND efflux transporter, MFP subunit [K03585]
* DW66_4713: RND efflux transporter, MFP subunit [K03585]
* DW66_3194: hydrophobe/amphiphile efflux-1 [K18138]
* DW66_4656: hydrophobe/amphiphile efflux-1 [K18138]
* DW66_4714: multidrug efflux protein [K18138]
* DW66_3348: RND efflux system outer membrane lipoprotein [K18139]
* DW66_4054: RND efflux system outer membrane lipoprotein [K18139]
* DW66_4657: RND efflux system outer membrane lipoprotein [K18139]
* DW66_4817: RND efflux system outer membrane lipoprotein [K18139]
* DW66_5157: type I secretion outer membrane protein TolC [K12340]
* DW66_5321: penicillin-binding protein 1A [K05366; EC 2.4.99.28, 3.4.16.4]
* DW66_3479: penicillin-binding protein 2 [K05515; EC 3.4.16.4]
* DW66_5039: penicillin-binding protein 2 [K05515; EC 3.4.16.4]
* DW66_4752: peptidoglycan glycosyltransferase [K03587; EC 3.4.16.4]
